beta-Lactam resistance - Bacillus velezensis FZB42
KEGG pathway bay01501
Organism: Bacillus velezensis FZB42 (Prokaryotes > Bacteria > Bacilli > Bacillus)
Projected from a reference pathway through KEGG orthologs, so not all of it need apply to this organism.
Class: Human Diseases > Drug resistance: antimicrobial

Interactions and regulation (reference wiring, genes placed by orthology):
  Key: -> activation, -| inhibition, => induced expression, =| repressed expression, --- binding, -+- dissociation, ..> indirect effect, -/- lost interaction, ... state change.
  bla -| beta-Lactam antibiotics
  beta-Lactam antibiotics -| RBAM_020470 [mrcA]; RBAM_010340 [pbp2A]; RBAM_032060 [abcA]
  beta-Lactam antibiotics -> RBAM_011430 [oppA] group (RBAM_011430 [oppA], RBAM_011440 [oppB], RBAM_011450 [oppC], RBAM_011460 [oppD], RBAM_011470 [oppF]) (indirect effect)
  RBAM_011430 [oppA] group -> RBAM_002150 [nagZ] (indirect effect)

Genes:
  RBAM_002150: hypothetical protein [K01207; EC 3.2.1.52]
  RBAM_011430: peptide ABC transporter substrate-binding protein [K15580]
  RBAM_011440: ABC transporter permease [K15581]
  RBAM_011450: ABC transporter permease [K15582]
  RBAM_011460: ABC transporter ATP-binding protein [K15583]
  RBAM_011470: ATP-binding cassette domain-containing protein [K10823]
  bla (RBAM_012080): class A beta-lactamase [K17836; EC 3.5.2.6]
  RBAM_032060: ABC transporter ATP-binding protein [K18104; EC 7.6.2.2]
  RBAM_020470: PBP1A family penicillin-binding protein [K05366; EC 2.4.99.28, 3.4.16.4]
  RBAM_010340: PBP1A family penicillin-binding protein [K12555; EC 2.4.99.28, 3.4.16.4]
  bla (RBAM_011860): subclass B1 metallo-beta-lactamase [K17837; EC 3.5.2.6]
